Biosynthesis of vancomycin group antibiotics in Clostridium perfringens (strain 13 / Type A)
Subsystem of Path2Models BMID000000140635, a genome-scale metabolic model of Clostridium perfringens (strain 13 / Type A). It holds 1 reaction and 1 gene.
The model assigns no subsystems; reactions are grouped by the KEGG pathway of their KEGG reaction, so a group may be only a fragment of its pathway. Arrows are two-way because the pipeline did not curate directions.

1. dTDPglucose 4,6-hydro-lyase, EC 4.2.1.46
   H2O + dTDP-4-dehydro-6-deoxy-alpha-D-glucose ⇌ dTDP-alpha-D-glucose  (intracellular)
   Genes: CPE0619